A KEGG organism pathway
Organism: Burkholderia pseudomallei MSHR305 (Prokaryotes > Bacteria > Betaproteobacteria > Burkholderia)
Genes are placed on KEGG's reference pathway by orthology. The organism may not use every step.

Reactions:
* 3-Oxo-OPC8-CoA => OPC6-CoA. OPC6-CoA + Acetyl-CoA <=> CoA + 3-Oxo-OPC8-CoA (R07891, EC 2.3.1.16). Catalysed by acetyl-CoA acyltransferase: BDL_1354, BDL_3504.
* 3-Oxo-OPC6-CoA => OPC4-CoA. OPC4-CoA + Acetyl-CoA <=> CoA + 3-Oxo-OPC6-CoA (R07895, EC 2.3.1.16). Catalysed by acetyl-CoA acyltransferase: BDL_1354, BDL_3504.
* 3-Oxo-OPC4-CoA => (+)-7-Isojasmonic acid CoA. (+)-7-Isojasmonic acid CoA + Acetyl-CoA <=> CoA + 3-Oxo-OPC4-CoA (R07899, EC 2.3.1.16). Catalysed by acetyl-CoA acyltransferase: BDL_1354, BDL_3504.

Name of this pathway: alpha-Linolenic acid metabolism - Burkholderia pseudomallei MSHR305
KEGG pathway bpse00592
Class: Metabolism > Lipid metabolism
